Model Exported from COBRA Toolbox (emilpaulitz/PCM): Fatty acid biosynthesis (part 1 of 2)
Organism: Arabidopsis thaliana
169 reactions and 38 genes.
The model file names no subsystems; reactions are grouped by the subsystem or pathway that their identifiers have in BiGG, VMH, KEGG or MetaCyc, so a group may be only a fragment of its pathway.

- ATP + [FA0705] CoA 2:0 [Acetyl coenzyme A] + Bicarbonate + 0.538824 prot_O04983 + 0.513437 prot_P56765 + 0.787246 prot_Q9LD43 + 0.251753 prot_Q9LLC1 -> H+ + ADP + Orthophosphate + [FA0705] CoA 3:1;O2 [Malonyl-Coenzyme A] in the chloroplast. A-CoA carboxylase, encoded by accD [AtCg00500] and CAC3 [At2g38040] and BCCP2 [At5g15530] and CAC2 [At5g35360].
- Acyl-carrier protein + [FA0705] CoA 3:1;O2 [Malonyl-Coenzyme A] + 0.0068532 prot_F4IMR0 -> Malonyl-acyl-carrier-protein + CoA in the chloroplast. malonyl-CoA:[acyl-carrier-protein] S-malonyltransferase, encoded by EMB3147 [At2g30200].
- H+ + Malonyl-acyl-carrier-protein + [FA0705] CoA 2:0 [Acetyl coenzyme A] + 0.339792 prot_Q42588 -> CO2 + CoA + [FA0706] 4:0-acp [Acetoacetyl-(acyl-carrier-protein)] in the chloroplast. ketoacyl-(ACP) synthase III, encoded by SERAT2;1 [At1g55920].
- H+ + NADPH + [FA0706] 4:0-acp [Acetoacetyl-(acyl-carrier-protein)] + 0.0204026 prot_Q9SY73 -> NADP+ + [FA0706] 4:0;3OH-acp [(3R)-3-Hydroxybutanoyl-(acyl-carrier-protein)] in the chloroplast. 3-oxoacyl-(acyl-carrier-protein) reductase, encoded by AT1G10310 [At1g10310].
- [FA0706] 4:0;3OH-acp [(3R)-3-Hydroxybutanoyl-(acyl-carrier-protein)] + 1.10392 prot_Q9SIE3 -> H2O + [FA0706] 4:1(2E)-acp [But-2-enoyl-(acyl-carrier-protein)] in the chloroplast. 3-hydroxyacyl-(acyl-carrier-protein) dehydratase, encoded by AT2G22230 [At2g22230].
- H+ + NADH + [FA0706] 4:1(2E)-acp [But-2-enoyl-(acyl-carrier-protein)] + 0.125626 prot_Q9SLA8 -> NAD+ + [FA0706] 4:0-acp [Butyryl-(acyl-carrier-protein)] in the chloroplast. enoyl-(acyl carrier protein) reductase, encoded by MOD1 [At2g05990].
- H+ + Malonyl-acyl-carrier-protein + [FA0706] 4:0-acp [Butyryl-(acyl-carrier-protein)] + 0.0254149 prot_P52410 -> CO2 + Acyl-carrier protein + [FA0706] 6:1;O-acp [3-Oxohexanoyl-(acyl-carrier-protein)] in the chloroplast. ketoacyl-(ACP) synthase I, encoded by KASI [At5g46290].
- H+ + Acyl-carrier protein + 146.683 prot_Q42561 + Dodecanoic acid -> H2O + [FA0706] 12:0-acp [Lauroyl-(acyl-carrier-protein)] in the chloroplast. dodecanoyl-[acyl-carrier-protein] hydrolase (reversible), encoded by FaTA [At3g25110].
- H+ + Malonyl-acyl-carrier-protein + [FA0706] 12:0-acp [Lauroyl-(acyl-carrier-protein)] + 0.0254149 prot_P52410 -> CO2 + Acyl-carrier protein + [FA0706] 14:1;O-acp [3-Oxotetradecanoyl-(acyl-carrier-protein)] in the chloroplast. ketoacyl-(ACP) synthase I, encoded by KASI [At5g46290].
- H+ + Acyl-carrier protein + 3.57146 prot_Q9SV64 + Dodecanoic acid -> H2O + [FA0706] 12:0-acp [Lauroyl-(acyl-carrier-protein)] in the chloroplast. dodecanoyl-[acyl-carrier-protein] hydrolase (reversible), encoded by AT4G13050 [At4g13050].
- H2O + [FA0706] 12:0-acp [Lauroyl-(acyl-carrier-protein)] + 0.00288514 prot_Q42561 -> H+ + Acyl-carrier protein + Dodecanoic acid in the chloroplast. dodecanoyl-[acyl-carrier-protein] hydrolase, encoded by FaTA [At3g25110].
- Acyl-carrier protein + 0.306794 prot_standard + Octanoic acid -> H2O + [FA0706] 8:0-acp [Octanoyl-(acyl-carrier-protein)] in the chloroplast. octanoyl-[acyl-carrier protein] hydrolase (reversible), no gene assigned.
- H+ + Malonyl-acyl-carrier-protein + [FA0706] 8:0-acp [Octanoyl-(acyl-carrier-protein)] + 0.0254149 prot_P52410 -> CO2 + Acyl-carrier protein + [FA0706] 10:1;O-acp [3-Oxodecanoyl-(acyl-carrier-protein)] in the chloroplast. ketoacyl-(ACP) synthase I, encoded by KASI [At5g46290].
- H+ + Acyl-carrier protein + 0.306794 prot_standard + Decanoic acid -> H2O + [FA0706] 10:0-acp [Decanoyl-(acyl-carrier-protein)] in the chloroplast. decanoyl-[acyl-carrier protein] hydrolase (reversible), no gene assigned.
- H+ + Malonyl-acyl-carrier-protein + [FA0706] 10:0-acp [Decanoyl-(acyl-carrier-protein)] + 0.0254149 prot_P52410 -> CO2 + Acyl-carrier protein + [FA0706] 12:1;O-acp [3-Oxododecanoyl-(acyl-carrier-protein)] in the chloroplast. ketoacyl-(ACP) synthase I, encoded by KASI [At5g46290].
- H+ + NADPH + 0.0204026 prot_Q9SY73 + [FA0706] 12:1;O-acp [3-Oxododecanoyl-(acyl-carrier-protein)] -> NADP+ + [FA0706] 12:0;O-acp [(R)-3-Hydroxydodecanoyl-(acyl-carrier-protein)] in the chloroplast. 3-oxoacyl-(acyl-carrier-protein) reductase, encoded by AT1G10310 [At1g10310].
- 1.10392 prot_Q9SIE3 + [FA0706] 12:0;O-acp [(R)-3-Hydroxydodecanoyl-(acyl-carrier-protein)] -> H2O + [FA0706] 12:1(2E)-acp [trans-Dodec-2-enoyl-(acyl-carrier-protein)] in the chloroplast. 3-hydroxyacyl-(acyl-carrier-protein) dehydratase, encoded by AT2G22230 [At2g22230].
- H+ + NADH + 0.125626 prot_Q9SLA8 + [FA0706] 12:1(2E)-acp [trans-Dodec-2-enoyl-(acyl-carrier-protein)] -> NAD+ + [FA0706] 12:0-acp [Lauroyl-(acyl-carrier-protein)] in the chloroplast. enoyl-(acyl carrier protein) reductase, encoded by MOD1 [At2g05990].
- H2O + [FA0706] 12:0-acp [Lauroyl-(acyl-carrier-protein)] + 0.00298494 prot_Q9SV64 -> H+ + Acyl-carrier protein + Dodecanoic acid in the chloroplast. dodecanoyl-[acyl-carrier-protein] hydrolase, encoded by AT4G13050 [At4g13050].
- 1.0985 prot_Q9LX13 + [FA0706] 12:0;O-acp [(R)-3-Hydroxydodecanoyl-(acyl-carrier-protein)] -> H2O + [FA0706] 12:1(2E)-acp [trans-Dodec-2-enoyl-(acyl-carrier-protein)] in the chloroplast. 3-hydroxyacyl-(acyl-carrier-protein) dehydratase, encoded by AT5G10160 [At5g10160].
- H+ + NADPH + 0.0242369 prot_F4JFB9 + [FA0706] 12:1;O-acp [3-Oxododecanoyl-(acyl-carrier-protein)] -> NADP+ + [FA0706] 12:0;O-acp [(R)-3-Hydroxydodecanoyl-(acyl-carrier-protein)] in the chloroplast. 3-oxoacyl-(acyl-carrier-protein) reductase, encoded by AT3G55290 [At3g55290].
- H+ + NADPH + 0.0242522 prot_Q67Z59 + [FA0706] 12:1;O-acp [3-Oxododecanoyl-(acyl-carrier-protein)] -> NADP+ + [FA0706] 12:0;O-acp [(R)-3-Hydroxydodecanoyl-(acyl-carrier-protein)] in the chloroplast. 3-oxoacyl-(acyl-carrier-protein) reductase, encoded by AT3G55310 [At3g55310].
- H+ + NADPH + 0.0219716 prot_Q9FK50 + [FA0706] 12:1;O-acp [3-Oxododecanoyl-(acyl-carrier-protein)] -> NADP+ + [FA0706] 12:0;O-acp [(R)-3-Hydroxydodecanoyl-(acyl-carrier-protein)] in the chloroplast. 3-oxoacyl-(acyl-carrier-protein) reductase, encoded by AT5G18210 [At5g18210].
- H+ + NADPH + 0.0270348 prot_P33207 + [FA0706] 12:1;O-acp [3-Oxododecanoyl-(acyl-carrier-protein)] -> NADP+ + [FA0706] 12:0;O-acp [(R)-3-Hydroxydodecanoyl-(acyl-carrier-protein)] in the chloroplast. 3-oxoacyl-(acyl-carrier-protein) reductase, encoded by AT1G24360 [At1g24360].
- H+ + NADPH + 0.0252933 prot_Q9FZ42 + [FA0706] 12:1;O-acp [3-Oxododecanoyl-(acyl-carrier-protein)] -> NADP+ + [FA0706] 12:0;O-acp [(R)-3-Hydroxydodecanoyl-(acyl-carrier-protein)] in the chloroplast. 3-oxoacyl-(acyl-carrier-protein) reductase, encoded by AT1G54870 [At1g54870].
- H+ + NADPH + 0.0244174 prot_Q5PP71 + [FA0706] 12:1;O-acp [3-Oxododecanoyl-(acyl-carrier-protein)] -> NADP+ + [FA0706] 12:0;O-acp [(R)-3-Hydroxydodecanoyl-(acyl-carrier-protein)] in the chloroplast. 3-oxoacyl-(acyl-carrier-protein) reductase, encoded by AT1G62610 [At1g62610].
- H+ + NADPH + 0.0252458 prot_Q9SH24 + [FA0706] 12:1;O-acp [3-Oxododecanoyl-(acyl-carrier-protein)] -> NADP+ + [FA0706] 12:0;O-acp [(R)-3-Hydroxydodecanoyl-(acyl-carrier-protein)] in the chloroplast. 3-oxoacyl-(acyl-carrier-protein) reductase, encoded by AT1G63380 [At1g63380].
- H+ + NADPH + 0.0276593 prot_F4IPI3 + [FA0706] 12:1;O-acp [3-Oxododecanoyl-(acyl-carrier-protein)] -> NADP+ + [FA0706] 12:0;O-acp [(R)-3-Hydroxydodecanoyl-(acyl-carrier-protein)] in the chloroplast. 3-oxoacyl-(acyl-carrier-protein) reductase, encoded by AT2G17845 [At2g17845].
- H+ + NADPH + 0.0226816 prot_Q9SQR4 + [FA0706] 12:1;O-acp [3-Oxododecanoyl-(acyl-carrier-protein)] -> NADP+ + [FA0706] 12:0;O-acp [(R)-3-Hydroxydodecanoyl-(acyl-carrier-protein)] in the chloroplast. 3-oxoacyl-(acyl-carrier-protein) reductase, encoded by AT3G03980 [At3g03980].
- H+ + NADPH + 0.0229145 prot_Q9SQR2 + [FA0706] 12:1;O-acp [3-Oxododecanoyl-(acyl-carrier-protein)] -> NADP+ + [FA0706] 12:0;O-acp [(R)-3-Hydroxydodecanoyl-(acyl-carrier-protein)] in the chloroplast. 3-oxoacyl-(acyl-carrier-protein) reductase, encoded by AT3G04000 [At3g04000].
- H+ + NADPH + 0.0249718 prot_Q9LX78 + [FA0706] 12:1;O-acp [3-Oxododecanoyl-(acyl-carrier-protein)] -> NADP+ + [FA0706] 12:0;O-acp [(R)-3-Hydroxydodecanoyl-(acyl-carrier-protein)] in the chloroplast. 3-oxoacyl-(acyl-carrier-protein) reductase, encoded by AT3G46170 [At3g46170].
- H2O + [FA0706] 10:0-acp [Decanoyl-(acyl-carrier-protein)] + 0.306794 prot_standard -> H+ + Acyl-carrier protein + Decanoic acid in the chloroplast. decanoyl-[acyl-carrier protein] hydrolase, no gene assigned.
- H+ + NADPH + 0.0204026 prot_Q9SY73 + [FA0706] 10:1;O-acp [3-Oxodecanoyl-(acyl-carrier-protein)] -> NADP+ + [FA0706] 10:0;O-acp [(R)-3-Hydroxydecanoyl-(acyl-carrier-protein)] in the chloroplast. 3-oxoacyl-(acyl-carrier-protein) reductase, encoded by AT1G10310 [At1g10310].
- 1.10392 prot_Q9SIE3 + [FA0706] 10:0;O-acp [(R)-3-Hydroxydecanoyl-(acyl-carrier-protein)] -> H2O + [FA0706] 10:1(2E)-acp [10:1(2E)-acp [trans-Dec-2-enoyl-(acyl-carrier-protein)]] in the chloroplast. 3-hydroxyacyl-(acyl-carrier-protein) dehydratase, encoded by AT2G22230 [At2g22230].
- H+ + NADH + 0.125626 prot_Q9SLA8 + [FA0706] 10:1(2E)-acp [10:1(2E)-acp [trans-Dec-2-enoyl-(acyl-carrier-protein)]] -> NAD+ + [FA0706] 10:0-acp [Decanoyl-(acyl-carrier-protein)] in the chloroplast. enoyl-(acyl carrier protein) reductase, encoded by MOD1 [At2g05990].
- 1.0985 prot_Q9LX13 + [FA0706] 10:0;O-acp [(R)-3-Hydroxydecanoyl-(acyl-carrier-protein)] -> H2O + [FA0706] 10:1(2E)-acp [10:1(2E)-acp [trans-Dec-2-enoyl-(acyl-carrier-protein)]] in the chloroplast. 3-hydroxyacyl-(acyl-carrier-protein) dehydratase, encoded by AT5G10160 [At5g10160].
- H+ + NADPH + 0.0242369 prot_F4JFB9 + [FA0706] 10:1;O-acp [3-Oxodecanoyl-(acyl-carrier-protein)] -> NADP+ + [FA0706] 10:0;O-acp [(R)-3-Hydroxydecanoyl-(acyl-carrier-protein)] in the chloroplast. 3-oxoacyl-(acyl-carrier-protein) reductase, encoded by AT3G55290 [At3g55290].
- H+ + NADPH + 0.0242522 prot_Q67Z59 + [FA0706] 10:1;O-acp [3-Oxodecanoyl-(acyl-carrier-protein)] -> NADP+ + [FA0706] 10:0;O-acp [(R)-3-Hydroxydecanoyl-(acyl-carrier-protein)] in the chloroplast. 3-oxoacyl-(acyl-carrier-protein) reductase, encoded by AT3G55310 [At3g55310].
- H+ + NADPH + 0.0219716 prot_Q9FK50 + [FA0706] 10:1;O-acp [3-Oxodecanoyl-(acyl-carrier-protein)] -> NADP+ + [FA0706] 10:0;O-acp [(R)-3-Hydroxydecanoyl-(acyl-carrier-protein)] in the chloroplast. 3-oxoacyl-(acyl-carrier-protein) reductase, encoded by AT5G18210 [At5g18210].
- H+ + NADPH + 0.0270348 prot_P33207 + [FA0706] 10:1;O-acp [3-Oxodecanoyl-(acyl-carrier-protein)] -> NADP+ + [FA0706] 10:0;O-acp [(R)-3-Hydroxydecanoyl-(acyl-carrier-protein)] in the chloroplast. 3-oxoacyl-(acyl-carrier-protein) reductase, encoded by AT1G24360 [At1g24360].
- H+ + NADPH + 0.0252933 prot_Q9FZ42 + [FA0706] 10:1;O-acp [3-Oxodecanoyl-(acyl-carrier-protein)] -> NADP+ + [FA0706] 10:0;O-acp [(R)-3-Hydroxydecanoyl-(acyl-carrier-protein)] in the chloroplast. 3-oxoacyl-(acyl-carrier-protein) reductase, encoded by AT1G54870 [At1g54870].
- H+ + NADPH + 0.0244174 prot_Q5PP71 + [FA0706] 10:1;O-acp [3-Oxodecanoyl-(acyl-carrier-protein)] -> NADP+ + [FA0706] 10:0;O-acp [(R)-3-Hydroxydecanoyl-(acyl-carrier-protein)] in the chloroplast. 3-oxoacyl-(acyl-carrier-protein) reductase, encoded by AT1G62610 [At1g62610].
- H+ + NADPH + 0.0252458 prot_Q9SH24 + [FA0706] 10:1;O-acp [3-Oxodecanoyl-(acyl-carrier-protein)] -> NADP+ + [FA0706] 10:0;O-acp [(R)-3-Hydroxydecanoyl-(acyl-carrier-protein)] in the chloroplast. 3-oxoacyl-(acyl-carrier-protein) reductase, encoded by AT1G63380 [At1g63380].
- H+ + NADPH + 0.0276593 prot_F4IPI3 + [FA0706] 10:1;O-acp [3-Oxodecanoyl-(acyl-carrier-protein)] -> NADP+ + [FA0706] 10:0;O-acp [(R)-3-Hydroxydecanoyl-(acyl-carrier-protein)] in the chloroplast. 3-oxoacyl-(acyl-carrier-protein) reductase, encoded by AT2G17845 [At2g17845].
- H+ + NADPH + 0.0226816 prot_Q9SQR4 + [FA0706] 10:1;O-acp [3-Oxodecanoyl-(acyl-carrier-protein)] -> NADP+ + [FA0706] 10:0;O-acp [(R)-3-Hydroxydecanoyl-(acyl-carrier-protein)] in the chloroplast. 3-oxoacyl-(acyl-carrier-protein) reductase, encoded by AT3G03980 [At3g03980].
- H+ + NADPH + 0.0229145 prot_Q9SQR2 + [FA0706] 10:1;O-acp [3-Oxodecanoyl-(acyl-carrier-protein)] -> NADP+ + [FA0706] 10:0;O-acp [(R)-3-Hydroxydecanoyl-(acyl-carrier-protein)] in the chloroplast. 3-oxoacyl-(acyl-carrier-protein) reductase, encoded by AT3G04000 [At3g04000].
- H+ + NADPH + 0.0249718 prot_Q9LX78 + [FA0706] 10:1;O-acp [3-Oxodecanoyl-(acyl-carrier-protein)] -> NADP+ + [FA0706] 10:0;O-acp [(R)-3-Hydroxydecanoyl-(acyl-carrier-protein)] in the chloroplast. 3-oxoacyl-(acyl-carrier-protein) reductase, encoded by AT3G46170 [At3g46170].
- H2O + [FA0706] 8:0-acp [Octanoyl-(acyl-carrier-protein)] + 0.306794 prot_standard -> Acyl-carrier protein + Octanoic acid in the chloroplast. octanoyl-[acyl-carrier protein] hydrolase, no gene assigned.
- H+ + NADPH + 0.0204026 prot_Q9SY73 + [FA0706] 14:1;O-acp [3-Oxotetradecanoyl-(acyl-carrier-protein)] -> NADP+ + [FA0706] 14:0;O-acp [(3R)-3-Hydroxytetradecanoyl-(acyl-carrier-protein)] in the chloroplast. 3-oxoacyl-(acyl-carrier-protein) reductase, encoded by AT1G10310 [At1g10310].
- 1.10392 prot_Q9SIE3 + [FA0706] 14:0;O-acp [(3R)-3-Hydroxytetradecanoyl-(acyl-carrier-protein)] -> H2O + [FA0706] 14:1(2E)-acp [trans-Tetradec-2-enoyl-(acyl-carrier-protein)] in the chloroplast. 3-hydroxyacyl-(acyl-carrier-protein) dehydratase, encoded by AT2G22230 [At2g22230].
- H+ + NADH + 0.125626 prot_Q9SLA8 + [FA0706] 14:1(2E)-acp [trans-Tetradec-2-enoyl-(acyl-carrier-protein)] -> NAD+ + [FA0706] 14:0-acp [Tetradecanoyl-(acyl-carrier-protein)] in the chloroplast. enoyl-(acyl carrier protein) reductase, encoded by MOD1 [At2g05990].
- H+ + Malonyl-acyl-carrier-protein + [FA0706] 14:0-acp [Tetradecanoyl-(acyl-carrier-protein)] + 0.0254149 prot_P52410 -> CO2 + Acyl-carrier protein + [FA0706] 16:1;O-acp [3-Oxohexadecanoyl-(acyl-carrier-protein)] in the chloroplast. ketoacyl-(ACP) synthase I, encoded by KASI [At5g46290].
- H+ + NADPH + 0.0204026 prot_Q9SY73 + [FA0706] 16:1;O-acp [3-Oxohexadecanoyl-(acyl-carrier-protein)] -> NADP+ + [FA0706] 16:0;O-acp [(3R)-3-Hydroxypalmitoyl-(acyl-carrier-protein)] in the chloroplast. 3-oxoacyl-(acyl-carrier-protein) reductase, encoded by AT1G10310 [At1g10310].
- 1.10392 prot_Q9SIE3 + [FA0706] 16:0;O-acp [(3R)-3-Hydroxypalmitoyl-(acyl-carrier-protein)] -> H2O + [FA0706] 16:1(2E)-acp [trans-Hexadec-2-enoyl-(acyl-carrier-protein)] in the chloroplast. 3-hydroxyacyl-(acyl-carrier-protein) dehydratase, encoded by AT2G22230 [At2g22230].
- H+ + NADH + 0.125626 prot_Q9SLA8 + [FA0706] 16:1(2E)-acp [trans-Hexadec-2-enoyl-(acyl-carrier-protein)] -> NAD+ + [FA0706] 16:0-acp [Hexadecanoyl-[acyl-carrier-protein]] in the chloroplast. enoyl-(acyl carrier protein) reductase, encoded by MOD1 [At2g05990].
- H2O + [FA0706] 16:0-acp [Hexadecanoyl-[acyl-carrier-protein]] + 2.08731 prot_Q9SJE2 -> H+ + Acyl-carrier protein + [FA0101] FA 16:0 in the chloroplast. acyl-ACP Thioesterase, encoded by FATB [At1g08510].
- H2O + [FA0706] 16:0-acp [Hexadecanoyl-[acyl-carrier-protein]] + 1.8649 prot_Q42561 -> H+ + Acyl-carrier protein + [FA0101] FA 16:0 in the chloroplast. acyl-ACP Thioesterase, encoded by FaTA [At3g25110].
- H2O + [FA0706] 16:0-acp [Hexadecanoyl-[acyl-carrier-protein]] + 1.92941 prot_Q9SV64 -> H+ + Acyl-carrier protein + [FA0101] FA 16:0 in the chloroplast. acyl-ACP Thioesterase, encoded by AT4G13050 [At4g13050].
- H+ + Malonyl-acyl-carrier-protein + [FA0706] 16:0-acp [Hexadecanoyl-[acyl-carrier-protein]] + 340.426 prot_Q9C9P4 -> CO2 + Acyl-carrier protein + [FA0706] 18:1;O-acp [3-Oxostearoyl-(acyl-carrier-protein)] in the chloroplast. ketoacyl-(ACP) synthase II, encoded by FAB1 [At1g74960].
- H+ + NADPH + 0.0204026 prot_Q9SY73 + [FA0706] 18:1;O-acp [3-Oxostearoyl-(acyl-carrier-protein)] -> NADP+ + [FA0706] 18:0;O-acp [(R)-3-Hydroxyoctadecanoyl-(acyl-carrier-protein)] in the chloroplast. 3-oxoacyl-(acyl-carrier-protein) reductase, encoded by AT1G10310 [At1g10310].
- H+ + NADPH + 0.0242369 prot_F4JFB9 + [FA0706] 18:1;O-acp [3-Oxostearoyl-(acyl-carrier-protein)] -> NADP+ + [FA0706] 18:0;O-acp [(R)-3-Hydroxyoctadecanoyl-(acyl-carrier-protein)] in the chloroplast. 3-oxoacyl-(acyl-carrier-protein) reductase, encoded by AT3G55290 [At3g55290].
- H+ + NADPH + 0.0242522 prot_Q67Z59 + [FA0706] 18:1;O-acp [3-Oxostearoyl-(acyl-carrier-protein)] -> NADP+ + [FA0706] 18:0;O-acp [(R)-3-Hydroxyoctadecanoyl-(acyl-carrier-protein)] in the chloroplast. 3-oxoacyl-(acyl-carrier-protein) reductase, encoded by AT3G55310 [At3g55310].
- H+ + NADPH + 0.0219716 prot_Q9FK50 + [FA0706] 18:1;O-acp [3-Oxostearoyl-(acyl-carrier-protein)] -> NADP+ + [FA0706] 18:0;O-acp [(R)-3-Hydroxyoctadecanoyl-(acyl-carrier-protein)] in the chloroplast. 3-oxoacyl-(acyl-carrier-protein) reductase, encoded by AT5G18210 [At5g18210].
- H+ + NADPH + 0.0270348 prot_P33207 + [FA0706] 18:1;O-acp [3-Oxostearoyl-(acyl-carrier-protein)] -> NADP+ + [FA0706] 18:0;O-acp [(R)-3-Hydroxyoctadecanoyl-(acyl-carrier-protein)] in the chloroplast. 3-oxoacyl-(acyl-carrier-protein) reductase, encoded by AT1G24360 [At1g24360].
- H+ + NADPH + 0.0252933 prot_Q9FZ42 + [FA0706] 18:1;O-acp [3-Oxostearoyl-(acyl-carrier-protein)] -> NADP+ + [FA0706] 18:0;O-acp [(R)-3-Hydroxyoctadecanoyl-(acyl-carrier-protein)] in the chloroplast. 3-oxoacyl-(acyl-carrier-protein) reductase, encoded by AT1G54870 [At1g54870].
- H+ + NADPH + 0.0244174 prot_Q5PP71 + [FA0706] 18:1;O-acp [3-Oxostearoyl-(acyl-carrier-protein)] -> NADP+ + [FA0706] 18:0;O-acp [(R)-3-Hydroxyoctadecanoyl-(acyl-carrier-protein)] in the chloroplast. 3-oxoacyl-(acyl-carrier-protein) reductase, encoded by AT1G62610 [At1g62610].
- H+ + NADPH + 0.0252458 prot_Q9SH24 + [FA0706] 18:1;O-acp [3-Oxostearoyl-(acyl-carrier-protein)] -> NADP+ + [FA0706] 18:0;O-acp [(R)-3-Hydroxyoctadecanoyl-(acyl-carrier-protein)] in the chloroplast. 3-oxoacyl-(acyl-carrier-protein) reductase, encoded by AT1G63380 [At1g63380].
- H+ + NADPH + 0.0276593 prot_F4IPI3 + [FA0706] 18:1;O-acp [3-Oxostearoyl-(acyl-carrier-protein)] -> NADP+ + [FA0706] 18:0;O-acp [(R)-3-Hydroxyoctadecanoyl-(acyl-carrier-protein)] in the chloroplast. 3-oxoacyl-(acyl-carrier-protein) reductase, encoded by AT2G17845 [At2g17845].
- H+ + NADPH + 0.0226816 prot_Q9SQR4 + [FA0706] 18:1;O-acp [3-Oxostearoyl-(acyl-carrier-protein)] -> NADP+ + [FA0706] 18:0;O-acp [(R)-3-Hydroxyoctadecanoyl-(acyl-carrier-protein)] in the chloroplast. 3-oxoacyl-(acyl-carrier-protein) reductase, encoded by AT3G03980 [At3g03980].
- H+ + NADPH + 0.0229145 prot_Q9SQR2 + [FA0706] 18:1;O-acp [3-Oxostearoyl-(acyl-carrier-protein)] -> NADP+ + [FA0706] 18:0;O-acp [(R)-3-Hydroxyoctadecanoyl-(acyl-carrier-protein)] in the chloroplast. 3-oxoacyl-(acyl-carrier-protein) reductase, encoded by AT3G04000 [At3g04000].
- H+ + NADPH + 0.0249718 prot_Q9LX78 + [FA0706] 18:1;O-acp [3-Oxostearoyl-(acyl-carrier-protein)] -> NADP+ + [FA0706] 18:0;O-acp [(R)-3-Hydroxyoctadecanoyl-(acyl-carrier-protein)] in the chloroplast. 3-oxoacyl-(acyl-carrier-protein) reductase, encoded by AT3G46170 [At3g46170].
- 1.0985 prot_Q9LX13 + [FA0706] 16:0;O-acp [(3R)-3-Hydroxypalmitoyl-(acyl-carrier-protein)] -> H2O + [FA0706] 16:1(2E)-acp [trans-Hexadec-2-enoyl-(acyl-carrier-protein)] in the chloroplast. 3-hydroxyacyl-(acyl-carrier-protein) dehydratase, encoded by AT5G10160 [At5g10160].
- H+ + NADPH + 0.0242369 prot_F4JFB9 + [FA0706] 16:1;O-acp [3-Oxohexadecanoyl-(acyl-carrier-protein)] -> NADP+ + [FA0706] 16:0;O-acp [(3R)-3-Hydroxypalmitoyl-(acyl-carrier-protein)] in the chloroplast. 3-oxoacyl-(acyl-carrier-protein) reductase, encoded by AT3G55290 [At3g55290].
- H+ + NADPH + 0.0242522 prot_Q67Z59 + [FA0706] 16:1;O-acp [3-Oxohexadecanoyl-(acyl-carrier-protein)] -> NADP+ + [FA0706] 16:0;O-acp [(3R)-3-Hydroxypalmitoyl-(acyl-carrier-protein)] in the chloroplast. 3-oxoacyl-(acyl-carrier-protein) reductase, encoded by AT3G55310 [At3g55310].
- H+ + NADPH + 0.0219716 prot_Q9FK50 + [FA0706] 16:1;O-acp [3-Oxohexadecanoyl-(acyl-carrier-protein)] -> NADP+ + [FA0706] 16:0;O-acp [(3R)-3-Hydroxypalmitoyl-(acyl-carrier-protein)] in the chloroplast. 3-oxoacyl-(acyl-carrier-protein) reductase, encoded by AT5G18210 [At5g18210].
- H+ + NADPH + 0.0270348 prot_P33207 + [FA0706] 16:1;O-acp [3-Oxohexadecanoyl-(acyl-carrier-protein)] -> NADP+ + [FA0706] 16:0;O-acp [(3R)-3-Hydroxypalmitoyl-(acyl-carrier-protein)] in the chloroplast. 3-oxoacyl-(acyl-carrier-protein) reductase, encoded by AT1G24360 [At1g24360].
- H+ + NADPH + 0.0252933 prot_Q9FZ42 + [FA0706] 16:1;O-acp [3-Oxohexadecanoyl-(acyl-carrier-protein)] -> NADP+ + [FA0706] 16:0;O-acp [(3R)-3-Hydroxypalmitoyl-(acyl-carrier-protein)] in the chloroplast. 3-oxoacyl-(acyl-carrier-protein) reductase, encoded by AT1G54870 [At1g54870].
- H+ + NADPH + 0.0244174 prot_Q5PP71 + [FA0706] 16:1;O-acp [3-Oxohexadecanoyl-(acyl-carrier-protein)] -> NADP+ + [FA0706] 16:0;O-acp [(3R)-3-Hydroxypalmitoyl-(acyl-carrier-protein)] in the chloroplast. 3-oxoacyl-(acyl-carrier-protein) reductase, encoded by AT1G62610 [At1g62610].
- H+ + NADPH + 0.0252458 prot_Q9SH24 + [FA0706] 16:1;O-acp [3-Oxohexadecanoyl-(acyl-carrier-protein)] -> NADP+ + [FA0706] 16:0;O-acp [(3R)-3-Hydroxypalmitoyl-(acyl-carrier-protein)] in the chloroplast. 3-oxoacyl-(acyl-carrier-protein) reductase, encoded by AT1G63380 [At1g63380].
- H+ + NADPH + 0.0276593 prot_F4IPI3 + [FA0706] 16:1;O-acp [3-Oxohexadecanoyl-(acyl-carrier-protein)] -> NADP+ + [FA0706] 16:0;O-acp [(3R)-3-Hydroxypalmitoyl-(acyl-carrier-protein)] in the chloroplast. 3-oxoacyl-(acyl-carrier-protein) reductase, encoded by AT2G17845 [At2g17845].
- H+ + NADPH + 0.0226816 prot_Q9SQR4 + [FA0706] 16:1;O-acp [3-Oxohexadecanoyl-(acyl-carrier-protein)] -> NADP+ + [FA0706] 16:0;O-acp [(3R)-3-Hydroxypalmitoyl-(acyl-carrier-protein)] in the chloroplast. 3-oxoacyl-(acyl-carrier-protein) reductase, encoded by AT3G03980 [At3g03980].
- H+ + NADPH + 0.0229145 prot_Q9SQR2 + [FA0706] 16:1;O-acp [3-Oxohexadecanoyl-(acyl-carrier-protein)] -> NADP+ + [FA0706] 16:0;O-acp [(3R)-3-Hydroxypalmitoyl-(acyl-carrier-protein)] in the chloroplast. 3-oxoacyl-(acyl-carrier-protein) reductase, encoded by AT3G04000 [At3g04000].
- H+ + NADPH + 0.0249718 prot_Q9LX78 + [FA0706] 16:1;O-acp [3-Oxohexadecanoyl-(acyl-carrier-protein)] -> NADP+ + [FA0706] 16:0;O-acp [(3R)-3-Hydroxypalmitoyl-(acyl-carrier-protein)] in the chloroplast. 3-oxoacyl-(acyl-carrier-protein) reductase, encoded by AT3G46170 [At3g46170].
- H2O + [FA0706] 14:0-acp [Tetradecanoyl-(acyl-carrier-protein)] + 1.8649 prot_Q42561 -> Acyl-carrier protein + Tetradecanoic acid in the chloroplast. tetradecanoyl-[acyl-carrier protein] hydrolase, encoded by FaTA [At3g25110]. Imported from aragem model, gpr from Uniprot
- H2O + [FA0706] 14:0-acp [Tetradecanoyl-(acyl-carrier-protein)] + 1.92941 prot_Q9SV64 -> Acyl-carrier protein + Tetradecanoic acid in the chloroplast. tetradecanoyl-[acyl-carrier protein] hydrolase, encoded by AT4G13050 [At4g13050]. Imported from aragem model, gpr from Uniprot
- 1.0985 prot_Q9LX13 + [FA0706] 14:0;O-acp [(3R)-3-Hydroxytetradecanoyl-(acyl-carrier-protein)] -> H2O + [FA0706] 14:1(2E)-acp [trans-Tetradec-2-enoyl-(acyl-carrier-protein)] in the chloroplast. 3-hydroxyacyl-(acyl-carrier-protein) dehydratase, encoded by AT5G10160 [At5g10160].
- H+ + NADPH + 0.0242369 prot_F4JFB9 + [FA0706] 14:1;O-acp [3-Oxotetradecanoyl-(acyl-carrier-protein)] -> NADP+ + [FA0706] 14:0;O-acp [(3R)-3-Hydroxytetradecanoyl-(acyl-carrier-protein)] in the chloroplast. 3-oxoacyl-(acyl-carrier-protein) reductase, encoded by AT3G55290 [At3g55290].